Burkholderia pseudomallei K96243 (ModelSEED/ProjectNotebooks): genome-scale metabolic model of Burkholderia pseudomallei K96243
File Burkholderia pseudomallei K96243.xml in the GitHub repository ModelSEED/ProjectNotebooks.

The model has 1408 reactions, 1234 metabolites and 1166 genes. Metabolites by compartment: cytosol 1120, extracellular space 114.
The model file names no subsystems; reactions are grouped by the subsystem or pathway that their identifiers have in BiGG, VMH, KEGG or MetaCyc, so a group may be only a fragment of its pathway.

Subsystems (reactions, genes):
- Reactions with no subsystem: 394, 293
- Transport: 134, 230
- Exchange and demand reactions: 115, 0
- Purine metabolism: 65, 51
- Porphyrin and chlorophyll metabolism: 46, 38
- Pyrimidine metabolism: 39, 37
- Arginine and proline metabolism: 34, 31
- Fatty acid biosynthesis: 32, 25
- Glycine, serine and threonine metabolism: 28, 40
- Valine, leucine and isoleucine degradation: 21, 31
- Fatty acid elongation: 18, 14
- Glyoxylate and dicarboxylate metabolism: 18, 29
- Phenylalanine, tyrosine and tryptophan biosynthesis: 18, 22
- Lipopolysaccharide biosynthesis: 18, 19
- Pentose phosphate pathway: 18, 23
- Cysteine and methionine metabolism: 17, 18
- Histidine metabolism: 16, 21
- Alanine, aspartate and glutamate metabolism: 16, 30
- Glycolysis / Gluconeogenesis: 16, 24
- Folate biosynthesis: 13, 13
- Nicotinate and nicotinamide metabolism: 13, 14
- Vitamin B6 metabolism: 12, 9
- Pantothenate and CoA biosynthesis: 12, 13
- Amino sugar and nucleotide sugar metabolism: 12, 13
- Terpenoid backbone biosynthesis: 12, 9
- Citrate cycle (TCA cycle): 11, 10
- Ubiquinone and other terpenoid-quinone biosynthesis: 11, 14
- Propanoate metabolism: 11, 12
- Valine, leucine and isoleucine biosynthesis: 10, 8
- Pyruvate metabolism: 10, 14
- Lysine biosynthesis: 9, 10
- Phenylalanine metabolism: 9, 14
- Riboflavin metabolism: 9, 10
- Galactose metabolism: 9, 7
- Benzoate degradation: 9, 11
- Starch and sucrose metabolism: 8, 7
- Thiamine metabolism: 8, 9
- One carbon pool by folate: 7, 5
- Tyrosine metabolism: 7, 7
- Streptomycin biosynthesis: 7, 8
- Pentose and glucuronate interconversions: 7, 13
- Fructose and mannose metabolism: 6, 10
- Glycerophospholipid metabolism: 6, 7
- Peptidoglycan biosynthesis: 6, 5
- Nitrogen metabolism: 5, 9
- Fatty Acid Degradation: 5, 17
- Butanoate metabolism: 5, 6
- Inositol phosphate metabolism: 5, 4
- Glutathione metabolism: 5, 11
- Biotin metabolism: 4, 6
- Glycerolipid metabolism: 4, 10
- beta-Alanine metabolism: 4, 10
- Naphthalene degradation: 4, 3
- Tryptophan metabolism: 4, 4
- Lysine degradation: 3, 4
- Synthesis and degradation of ketone bodies: 3, 4
- Sulfur metabolism: 3, 4
- Carotenoid biosynthesis: 3, 2
- Ascorbate and aldarate metabolism: 3, 2
- D-Glutamine and D-glutamate metabolism: 3, 3
- D-Alanine metabolism: 3, 4
- catechol degradation to beta-ketoadipate: 2, 2
- Methane metabolism: 2, 2
- Carbon fixation in photosynthetic organisms: 2, 4
- Taurine and hypotaurine metabolism: 2, 2
- Lipid A-core biosynthesis (E. coli K-12): 2, 5
- aerobic respiration I (cytochrome c): 2, 5
- glycerol-3-phosphate to cytochrome bo oxidase electron transfer: 2, 1
- long-chain fatty acid activation: 2, 14
- Phosphonate and phosphinate metabolism: 1, 2
- L-lysine biosynthesis I: 1, 3
- enterobacterial common antigen biosynthesis: 1, 2
- Tropane, piperidine and pyridine alkaloid biosynthesis: 1, 0
- rubber biosynthesis: 1, 1
- choline-O-sulfate degradation: 1, 1
- molybdenum cofactor biosynthesis: 1, 3
- pyruvate to cytochrome bo oxidase electron transfer: 1, 1
- Dioxin degradation: 1, 1
- Cyanoamino acid metabolism: 1, 3
- Biosynthesis of siderophore group nonribosomal peptides: 1, 2
- Aminobenzoate degradation: 1, 3
- superpathway of purine nucleotides de novo biosynthesis II: 1, 1
- ophiobolin F biosynthesis: 1, 2
- superpathway of histidine, purine, and pyrimidine biosynthesis: 1, 1
- trehalose biosynthesis I: 1, 2
- pentose phosphate pathway (oxidative branch) I: 1, 1
- pyruvate fermentation to hexanol (engineered): 1, 2
- superoxide radicals degradation: 1, 1
- Polycyclic aromatic hydrocarbon degradation: 1, 1
- superpathway of phospholipid biosynthesis I (bacteria): 1, 2
- superpathway of (Kdo)2-lipid A biosynthesis: 1, 2
- arsenic detoxification (mammals): 1, 1
- superpathway of chorismate metabolism: 1, 4
- Carbon fixation pathways in prokaryotes: 1, 4
- ATP biosynthesis: 1, 14
- (aminomethyl)phosphonate degradation: 1, 1
- aminopropanol phosphate biosynthesis II: 1, 0
- glycerol degradation I: 1, 1

Biomass reaction Biomass: 1.11557e-05 phosphatidylethanolamine dioctadecanoyl + 6.80272e-05 Cl- + 3.11643e-06 CoA + 3.04081e-06 FAD + 5.92698e-06 Anteisoheptadecanoylcardiolipin (B. subtilis) + 3.5966e-06 NAD + 4.2517e-05 Fe2+ + 6.66933e-06 ACP + 5.95238e-05 Ca2+ + 3.77929e-05 Cu2+ + 3.87777e-06 Heme + 1.11259e-05 Diisoheptadecanoylphosphatidylglycerol + 6.57722e-06 GMP + 40 ATP + 4.03551e-05 Co2+ + 4.329e-05 Mn2+ + 6.10501e-05 K+ + 7.39426e-06 CMP + 5.62873e-06 TPP + 5.0551e-06 10-Formyltetrahydrofolate + 2.48016e-05 Sulfate + 1.0725e-05 Phosphatidylglycerol dioctadecanoyl + 6.88137e-06 AMP + 6.33232e-06 Riboflavin + 1.11259e-05 Dianteisoheptadecanoylphosphatidylglycerol + 5.37461e-06 Tetrahydrofolate + 3.15338e-05 Peptidoglycan polymer (n subunits) + 9.67867e-06 Pyridoxal phosphate + 4.96032e-06 CTP + 1.49844e-05 core oligosaccharide lipid A + 5.20996e-06 5-Methyltetrahydrofolate + 4.2517e-05 fe3 + 0.025 DNA + 1.15902e-05 Diisoheptadecanoylphosphatidylethanolamine + 1.60875e-05 Spermidine + 3.663e-05 Zn2+ + 5.39898e-06 GDP + 3.21316e-06 NADP + 0.5 Protein + 0.05 mRNA + 7.78089e-06 GSH + 6.76407e-05 Bactoprenyl diphosphate + 5.69995e-06 Stearoylcardiolipin (B. subtilis) + 1.35281e-05 PPi + 5.92698e-06 Isoheptadecanoylcardiolipin (B. subtilis) + 1.50789e-06 Calomide + 40 H2O + 5.9673e-06 S-Adenosyl-L-methionine + 9.92063e-05 Mg + 4.57875e-06 GTP + 1.15902e-05 Dianteisoheptadecanoylphosphatidylethanolamine + 5.93754e-06 CDP + 3.27955e-06 Ubiquinone-8 => 40 H+ + 1.50789e-06 Cobinamide + Biomass + 3.15338e-05 Peptidoglycan polymer (n-1 subunits) + 40 Phosphate + 1.50789e-06 Dimethylbenzimidazole + 40 ADP + 6.66933e-06 apo-ACP